Murein Biosynthesis in an organism or community that the file does not name
Subsystem of SRR9274648.asm1 (Gibbons-Lab/2021_microbiome_course_data), a genome-scale metabolic model of an organism or community that the file does not name. It holds 6 reactions and 5 genes.
The model file names no subsystems; reactions are grouped by the subsystem or pathway that their identifiers have in BiGG, VMH, KEGG or MetaCyc, so a group may be only a fragment of its pathway.

1. N-Acetylneuraminate pyruvate-lyase (ACNPLYS), EC 2.5.1.56
   N-Acetyl-D-mannosamine + H2O + Phosphoenolpyruvate ⇌ N-Acetylneuraminate + Phosphate  (cytosol)

2. Murein D,D-carboxypeptidase (murein5p3p) (periplasm) (MDDCP5pp), EC 3.4.16.4
   H2O + Two linked disacharide pentapeptide and tripeptide murein units (uncrosslinked, middle of chain) → D-Alanine + Two linked disacharide tetrapeptide and tripeptide murein units (uncrosslinked, middle of chain)  (periplasm)

3. Murein polymerizing transglycosylase (MPTG)
   2 Undecaprenyl-diphospho-N-acetylmuramoyl-(N-acetylglucosamine)-L-ala-D-glu-meso-2,6-diaminopimeloyl-D-ala-D-ala [cytosol] → 2 H+ [cytosol] + Two linked disacharide pentapeptide murein units (uncrosslinked, middle of chain) [periplasm] + 2 Undecaprenyl diphosphate [cytosol]
   Genes: k141_11_7 or k141_15_25 or k141_25_136 or k141_25_141 or (k141_11_7 and k141_25_136) or (k141_15_25 and k141_25_136)

4. Murein crosslinking transpeptidase 1A:(A2pm->D-ala) (periplasm) (MCTP1App)
   Two linked disacharide pentapeptide murein units (uncrosslinked, middle of chain) → D-Alanine + Two disacharide linked murein units, pentapeptide crosslinked tetrapeptide (A2pm->D-ala) (middle of chain)  (periplasm)
   Genes: k141_11_7 or k141_15_25 or k141_19_50 or k141_25_141 or (k141_15_25 and k141_19_50)

5. Murein L,D-carboxypeptidase (murein5px4p) (periplasm) (MLDCP1App), EC 3.4.17.13
   H2O + Two disacharide linked murein units, pentapeptide crosslinked tetrapeptide (A2pm->D-ala) (middle of chain) → D-Alanyl-D-alanine + Two disacharide linked murein units, tripeptide crosslinked tetrapeptide (A2pm->D-ala) (middle of chain)  (periplasm)

6. Murein crosslinking transpeptidase 1B:(A2pm->A2pm) (periplasm) (MCTP1Bpp)
   Two linked disacharide pentapeptide murein units (uncrosslinked, middle of chain) → D-Alanyl-D-alanine + Two disacharide linked murein units, pentapeptide corsslinked tripeptide (A2pm->A2pm) (middle of chain)  (periplasm)
   Genes: k141_11_7 or k141_15_25 or k141_19_50